592026.3 (emmamglass/ProbioticsAndWomensHealth): Butanoate metabolism
Organism: Catonella morbi ATCC 51271
3 reactions and 2 genes.
The model file names no subsystems; reactions are grouped by the subsystem or pathway that their identifiers have in BiGG, VMH, KEGG or MetaCyc, so a group may be only a fragment of its pathway.
Identifiers like adc:FOC79_05705 are KEGG genes, often of other species, which seem to stand in for this genome's matching genes.

- Butanal + NADH + H+ <-> n-Butanol + NAD in the cytosol. rxn02527 (EC 1.1.1.-), encoded by adc:FOC79_05705.
- NADPH + H+ + Butanal <-> NADP + n-Butanol in the cytosol. ENZRXN-201-RXN (EC 1.1.1.-), encoded by adc:FOC79_05705.
- NAD + CoA + Butanal <-> Butyryl-CoA + NADH + H+ in the cytosol. butanal dehydrogenase (EC 1.2.1.10, 1.2.1.57, 1.2.1.87), encoded by adc:FOC79_09025.

Genes: adc:FOC79_05705, adc:FOC79_09025